Starch and sucrose metabolism in Haemophilus influenzae PittGG
Subsystem of 374931.10 (emmamglass/PATHGENN), a genome-scale metabolic model of Haemophilus influenzae PittGG. It holds 9 reactions and 11 genes.
The model file names no subsystems; reactions are grouped by the subsystem or pathway that their identifiers have in BiGG, VMH, KEGG or MetaCyc, so a group may be only a fragment of its pathway.
Gene identifiers with a prefix, such as nhl:Nhal_2558, appear to be sequence matches in KEGG and can belong to other species.

1. Sucrose-Phosphatase, EC 3.1.3.24
   6-Phosphosucrose + H2O => Sucrose + Phosphate  (cytosol)
   Genes: nhl:Nhal_2558

2. 1,4-alpha-D-Glucan:orthophosphate alpha-D-glucosyltransferase, EC 2.4.1.1
   Glucose-1-phosphate + Amylose <=> Starch + Phosphate  (cytosol)
   Genes: hiu:HIB_15250 or hie:R2846_0835 or hiq:CGSHiGG_00460 or hiq:CGSHiGG_00445

3. D-Glucoside glucohydrolase, EC 3.2.1.21
   D-Glucoside + H2O <=> ROH + D-Glucose  (cytosol)
   Genes: noa:BKM31_32915 or now:GBF35_11770

4. Cellobiose Glucohydrolase, EC 3.2.1.21
   CELB + H2O <=> 2 beta-D-Glucose  (cytosol)
   Genes: noa:BKM31_32915 or now:GBF35_11770

5. beta-D-Glucose 1-phosphate 1,6-phosphomutase, EC 5.4.2.6
   beta-D-Glucose 1-phosphate <=> beta-D-Glucose 6-phosphate  (cytosol)
   Genes: mgk:FSB76_05380

6. UDP glucuronic epimerase, EC 5.1.3.6
   UDPglucuronate <=> UDPgalacturonate  (cytosol)
   Genes: deo:CAY53_10930

7. Adenosine Diphosphate Glucose Pyrophosphorylase, EC 2.7.7.27
   ATP + Glucose-1-phosphate => ADPglucose + PPi  (cytosol)
   Genes: hiq:CGSHiGG_00450

8. rxn11965, EC 2.7.1.69
   TRHL + Protein N-pros-phosphohistidine <=> Trehalose 6-phosphate + Protein histidine  (cytosol)
   Genes: hiq:CGSHiGG_02305

9. Protein-N(pai)-phosphohistidine:sugar N(pai)-phosphotransferase, EC 2.7.1.69
   Maltose + Protein N-pros-phosphohistidine <=> maltose-6-phosphate + Protein histidine  (cytosol)
   Genes: hiq:CGSHiGG_02305